SRR22360818_bin.14 (ParkinsonLab/Chicken_microbiome): L-phenylalanine degradation VI (Stickland reaction)
Organism: an organism or community that the file does not name
3 reactions and 2 genes.
The model file names no subsystems; reactions are grouped by the subsystem or pathway that their identifiers have in BiGG, VMH, KEGG or MetaCyc, so a group may be only a fragment of its pathway.

1. L-Tryptophan:2-oxoglutarate aminotransferase, EC 2.6.1.1, 2.6.1.57, 2.6.1.27
   2-Oxoglutarate + L-Tryptophan <=> L-Glutamate + Indolepyruvate  (cytosol)
   Genes: k141_70159_470_1585 or k141_76344_1475_255

2. L-Phenylalanine:2-oxoglutarate aminotransferase, EC 2.6.1.1, 2.6.1.57, 2.6.1.27
   2-Oxoglutarate + L-Phenylalanine <=> L-Glutamate + Phenylpyruvate  (cytosol)
   Genes: k141_70159_470_1585 or k141_76344_1475_255

3. 5-Hydroxy-L-tryptophan:2-oxoglutarate aminotransferase, EC 2.6.1.1, 2.6.1.57, 2.6.1.27
   2-Oxoglutarate + 5-Hydroxy-L-tryptophan <=> L-Glutamate + 5-Hydroxyindolepyruvate  (cytosol)
   Genes: k141_70159_470_1585 or k141_76344_1475_255

Genes: k141_70159_470_1585, k141_76344_1475_255